One subsystem of SRR9222073.asm1 (Gibbons-Lab/2021_microbiome_course_data), a genome-scale metabolic model of an organism or community that the file does not name: 3 reactions and 3 genes.
The model file names no subsystems; reactions are grouped by the subsystem or pathway that their identifiers have in BiGG, VMH, KEGG or MetaCyc, so a group may be only a fragment of its pathway.

1. UDP-N-acetylglucosamine diphosphorylase
   N-Acetyl-D-glucosamine 1-phosphate + UTP + H+ -> Diphosphate + UDP-N-acetyl-D-glucosamine  (cytosol)
   Genes: k79_85_18

2. UDP-N-acetylglucosamine 1-carboxyvinyltransferase
   Phosphoenolpyruvate + UDP-N-acetyl-D-glucosamine -> Phosphate + UDP-N-acetyl-3-O-(1-carboxyvinyl)-D-glucosamine  (cytosol)
   Genes: k79_34_27

3. UDP-N-acetylglucosamine-N-acetylmuramyl-(pentapeptide)pyrophosphoryl-undecaprenol N-acetylglucosamine transferase
   Undecaprenyl-diphospho-N-acetylmuramoyl-L-alanyl-gamma-D-glutamyl-L-lysyl-D-alanyl-D-alanine + UDP-N-acetyl-D-glucosamine <-> Undecaprenyl-diphospho-N-acetylmuramoyl-(N-acetylglucosamine)-L-alanyl-gamma-D-glutamyl-L-lysyl-D-alanyl-D-alanine + UDP + H+  (cytosol)
   Genes: k79_136_5

Genes: k79_34_27, k79_85_18, k79_136_5

Subsystem: Cell Wall/Membrane/Envelope Metabolism